AGORA2 Escherichia coli P0301867 1: Purine catabolism
Organism: Escherichia coli P0301867 1
15 reactions and 14 genes.

1. 5aizc decarboxylase (5AIZCDC), EC 4.1.1.21
   5-amino-1-(5-phospho-D-ribosyl)imidazole-4-carboxylate + H+ → 5-amino-1-(5-phospho-D-ribosyl)imidazole + CO2  (cytosol)
   Genes: (ECP03018671_RS04450 and ECP03018671_RS04455) or ECP03018671_RS04450 or ECP03018671_RS04455

2. Adenosine Deaminase (ADA), EC 3.5.4.4
   Adenosine + H2O + H+ → Inosine + Ammonium  (cytosol)
   Genes: ECP03018671_RS10520

3. Purine-Nucleoside Phosphorylase (Inosine) (PUNP5), EC 2.4.2.1, 2.4.2.15
   Inosine + phosphate ⇌ Hypoxanthine + alpha-D-Ribose 1-phosphate  (cytosol)
   Genes: ECP03018671_RS01135

4. Purine-Nucleoside Phosphorylase (Deoxyinosine) (PUNP6), EC 2.4.2.1, 2.4.2.4
   Deoxyinosine + phosphate ⇌ 2-Deoxy-D-ribose 1-phosphate + Hypoxanthine  (cytosol)
   Genes: ECP03018671_RS01135

5. Purine-Nucleoside Phosphorylase (Deoxyadenosine) (PUNP2), EC 2.4.2.1
   2-deoxyadenosine + phosphate ⇌ 2-Deoxy-D-ribose 1-phosphate + Adenine  (cytosol)
   Genes: ECP03018671_RS01135

6. Purine-Nucleoside Phosphorylase (Deoxyguanosine) (PUNP4), EC 2.4.2.1, 2.4.2.4
   Deoxyguanosine + phosphate ⇌ 2-Deoxy-D-ribose 1-phosphate + Guanine  (cytosol)
   Genes: ECP03018671_RS01135

7. Guanine Deaminase (GUAD), EC 3.5.4.3
   Guanine + H2O + H+ → Ammonium + Xanthine  (cytosol)
   Genes: ECP03018671_RS17930

8. Xanthine phosphoribosyltransferase, reversible (XPPTr), EC 2.4.2.22, 2.4.2.8
   Diphosphate + Xanthosine 5-phosphate ⇌ 5-Phospho-alpha-D-ribose 1-diphosphate + Xanthine  (cytosol)
   Genes: ECP03018671_RS01890 or ECP03018671_RS02830

9. Xanthine:NAD+ Oxidoreductase (r0502), EC 1.17.1.4
   H2O + NAD+ + Xanthine → H+ + NADH + Urate  (cytosol)
   Genes: ECP03018671_RS17845 and ECP03018671_RS17840 and unknown gene

10. Purine-Nucleoside Phosphorylase (Guanosine) (PUNP3), EC 2.4.2.1, 2.4.2.15
   Guanosine + phosphate ⇌ Guanine + alpha-D-Ribose 1-phosphate  (cytosol)
   Genes: ECP03018671_RS01135

11. adenosine hydrolase (ADNUC), EC 3.2.2.8
   Adenosine + H2O → Adenine + D-ribose  (cytosol)
   Genes: ECP03018671_RS13450 or ECP03018671_RS01405

12. allantoinase (ALLTN), EC 3.5.2.5
   Allantoin + H2O → allantoate + H+  (cytosol)
   Genes: ECP03018671_RS04400

13. 5-Nucleotidase (IMP) (NTD11), EC 3.1.3.5, 3.1.3.99
   H2O + IMP → Inosine + phosphate  (cytosol)
   Genes: ECP03018671_RS04275

14. ureidoglycolate dehydrogenase (URDGLYCD), EC 1.1.1.154
   NAD+ + (-)-Ureidoglycolate → H+ + NADH + Oxalureate  (cytosol)
   Genes: ECP03018671_RS04425

15. (S)-urdglyc[c]:nad[c]P+ oxidoreductase (URDGLYCR), EC 1.1.1.154
   NADP+ + (-)-Ureidoglycolate ⇌ H+ + NADPH + Oxalureate  (cytosol)
   Genes: ECP03018671_RS04425

Genes: ECP03018671_RS04450, ECP03018671_RS04455, ECP03018671_RS10520, ECP03018671_RS13450, ECP03018671_RS01405, ECP03018671_RS04400, ECP03018671_RS17930, ECP03018671_RS04275, ECP03018671_RS01135, ECP03018671_RS04425, ECP03018671_RS01890, ECP03018671_RS02830, ECP03018671_RS17845, ECP03018671_RS17840